Purine and Pyrimidine Biosynthesis in an organism or community that the file does not name
Subsystem of SRR9205608.asm1 (Gibbons-Lab/2021_microbiome_course_data), a genome-scale metabolic model of an organism or community that the file does not name. It holds 28 reactions and 30 genes.
The model file names no subsystems; reactions are grouped by the subsystem or pathway that their identifiers have in BiGG, VMH, KEGG or MetaCyc, so a group may be only a fragment of its pathway.

- L-Aspartate + GTP + IMP => N6-(1,2-Dicarboxyethyl)-AMP + GDP + 2 H+ + Phosphate in the cytosol. Adenylosuccinate synthase (EC 6.3.4.4), encoded by k141_105_16. Rhea 15753, 15754; KEGG R01135; MetaNetX MNXR95495.
- N6-(1,2-Dicarboxyethyl)-AMP <=> AMP + Fumarate in the cytosol. Adenylsuccinate lyase (EC 4.3.2.2), encoded by k141_10_35. Rhea 16853, 16854; KEGG R01083; MetaNetX MNXR95493.
- (S)-2-[5-Amino-1-(5-phospho-D-ribosyl)imidazole-4-carboxamido]succinate <=> 5-Amino-1-(5-Phospho-D-ribosyl)imidazole-4-carboxamide + Fumarate in the cytosol. Adenylosuccinate lyase (EC 4.3.2.2), encoded by k141_10_35. Rhea 23920, 23921; KEGG R04559; MetaNetX MNXR108966.
- 10-Formyltetrahydrofolate + 5-Amino-1-(5-Phospho-D-ribosyl)imidazole-4-carboxamide <=> 5-Formamido-1-(5-phospho-D-ribosyl)imidazole-4-carboxamide + 5,6,7,8-Tetrahydrofolate in the cytosol. Phosphoribosylaminoimidazolecarboxamide formyltransferase (EC 2.1.2.3), encoded by k141_104_86 or k141_80_283. Rhea 22192, 22193; KEGG R04560; MetaNetX MNXR95639.
- H2O + IMP <=> 5-Formamido-1-(5-phospho-D-ribosyl)imidazole-4-carboxamide in the cytosol. IMP cyclohydrolase (EC 2.1.2.3, 3.5.4.10), encoded by k141_104_86 or k141_80_283. Rhea 18445, 18446; KEGG R01127; MetaNetX MNXR100783.
- 10-Formyltetrahydrofolate + N1-(5-Phospho-D-ribosyl)glycinamide <=> N2-Formyl-N1-(5-phospho-D-ribosyl)glycinamide + H+ + 5,6,7,8-Tetrahydrofolate in the cytosol. Phosphoribosylglycinamide formyltransferase (EC 2.1.2.2), encoded by k141_121_119 or k141_135_18 or k141_139_139 or k141_28_39. Rhea 15053, 15054; KEGG R04325; MetaNetX MNXR99623.
- ATP + N2-Formyl-N1-(5-phospho-D-ribosyl)glycinamide + L-Glutamine + H2O => ADP + 2-(Formamido)-N1-(5-phospho-D-ribosyl)acetamidine + L-Glutamate + 2 H+ + Phosphate in the cytosol. Phosphoribosylformylglycinamidine synthase (EC 6.3.5.3), encoded by k141_95_35. Rhea 17129, 17130; MetaNetX MNXR138721.
- ATP + 2-(Formamido)-N1-(5-phospho-D-ribosyl)acetamidine => ADP + 5-amino-1-(5-phospho-D-ribosyl)imidazole + H+ + Phosphate in the cytosol. Phosphoribosylaminoimidazole synthase (EC 6.3.3.1), encoded by k141_135_18. Rhea 23032, 23033; MetaNetX MNXR138720.
- 5-amino-1-(5-phospho-D-ribosyl)imidazole + ATP + Bicarbonate => 5-phosphoribosyl-5-carboxyaminoimidazole + ADP + H+ + Phosphate in the cytosol. Phosphoribosylaminoimidazole carboxylase (EC 6.3.4.18), encoded by k141_28_39 or k141_76_103. Rhea 19317, 19318; MetaNetX MNXR95644.
- 5-amino-1-(5-phospho-D-ribosyl)imidazole-4-carboxylate <=> 5-phosphoribosyl-5-carboxyaminoimidazole in the cytosol. Phosphoribosylaminoimidazole carboxylase (mutase rxn) (EC 5.4.99.18), encoded by k141_76_103. Rhea 13193, 13194; KEGG R07405; MetaNetX MNXR95645.
- (S)-Dihydroorotate + Fumarate => Orotate + Succinate in the cytosol. Fumarate dependent DHORD (EC 1.3.98.1), encoded by k141_103_21 or k141_96_98. Rhea 30059, 30060; KEGG R01867; MetaNetX MNXR97425.
- Orotidine 5'-phosphate + Diphosphate <=> Orotate + 5-Phospho-alpha-D-ribose 1-diphosphate in the cytosol. Orotate phosphoribosyltransferase (EC 2.4.2.10), encoded by k141_80_185. Rhea 10380, 10381; KEGG R01870; MetaNetX MNXR102231.
- L-Glutamine + H2O + 5-Phospho-alpha-D-ribose 1-diphosphate => L-Glutamate + Diphosphate + 5-Phospho-beta-D-ribosylamine in the cytosol. Glutamine phosphoribosyldiphosphate amidotransferase (EC 2.4.2.14), encoded by k141_104_126 or k141_43_15. Rhea 14905, 14906; KEGG R01072; MetaNetX MNXR100287.
- ATP + Glycine + 5-Phospho-beta-D-ribosylamine <=> ADP + N1-(5-Phospho-D-ribosyl)glycinamide + H+ + Phosphate in the cytosol. Phosphoribosylglycinamide synthase (EC 6.3.4.13), encoded by k141_135_18. KEGG R04144; MetaNetX MNXR103139.
- ATP + Formate + N1-(5-Phospho-D-ribosyl)glycinamide => ADP + N2-Formyl-N1-(5-phospho-D-ribosyl)glycinamide + H+ + Phosphate in the cytosol. GAR transformylase-T (EC 2.1.2.-), encoded by k141_121_119 or k141_28_39. Rhea 24829, 24830; KEGG R06974; MetaNetX MNXR100042.
- L-Aspartate + Carbamoyl phosphate => N-Carbamoyl-L-aspartate + H+ + Phosphate in the cytosol. Aspartate carbamoyltransferase (EC 2.1.3.2), encoded by k141_104_128 or k141_28_7 or (k141_123_6 and k141_28_7). Rhea 20013, 20014; KEGG R01397; MetaNetX MNXR96080.
- (S)-Dihydroorotate + H2O <=> N-Carbamoyl-L-aspartate + H+ in the cytosol. Dihydroorotase (EC 3.5.2.3), encoded by k141_104_128 or k141_123_6 or k141_80_45. Rhea 24296, 24297; KEGG R01993; MetaNetX MNXR97428.
- ATP + L-Glutamine + H2O + UTP => ADP + CTP + L-Glutamate + 2 H+ + Phosphate in the cytosol. CTP synthase (glutamine) (EC 6.3.4.2), encoded by k141_112_132. Rhea 26426, 26427; KEGG R00573; MetaNetX MNXR96945.
- (S)-Dihydroorotate + Ubiquinone-8 => Orotate + Ubiquinol-8 in the cytosol. Dihydoorotic acid dehydrogenase (quinone8), encoded by k141_96_97 or (k141_96_97 and k141_96_98). Rhea 28687, 28688; MetaNetX MNXR97418.
- (S)-Dihydroorotate + Menaquinone 8 => Menaquinol 8 + Orotate in the cytosol. Dihydroorotic acid (menaquinone-8), encoded by k141_96_97 and k141_96_98. Rhea 29199, 29200; MetaNetX MNXR97421.
- (S)-Dihydroorotate + O2 => Hydrogen peroxide + Orotate in the cytosol. Dihydoorotic acid dehydrogenase  irreversible (EC 1.3.99.11), encoded by k141_96_98 or (k141_96_97 and k141_96_98). Rhea 15441, 15442; MetaNetX MNXR97426.
- H2O + IMP + NAD+ => H+ + NADH + Xanthosine 5'-phosphate in the cytosol. IMP dehydrogenase (EC 1.1.1.205), encoded by k141_10_21. Rhea 11708, 11709; KEGG R01130; MetaNetX MNXR100830.
- ATP + Ammonium + Xanthosine 5'-phosphate => AMP + GMP + 2 H+ + Diphosphate in the cytosol. GMP synthase (EC 6.3.5.2), encoded by k141_107_51 or k141_37_21. Rhea 18301, 18302; KEGG R01230; MetaNetX MNXR100383.
- DATP + GMP <=> DADP + GDP in the cytosol. Guanylate kinase  GMPdATP (EC 2.7.4.8), encoded by k141_26_38. MetaNetX MNXR100145.
- ATP + L-Glutamine + H2O + Xanthosine 5'-phosphate => AMP + L-Glutamate + GMP + 2 H+ + Diphosphate in the cytosol. GMP synthase (EC 6.3.5.2), encoded by k141_107_51 or k141_37_21. Rhea 11680, 11681; KEGG R01231; MetaNetX MNXR100384.
- H+ + Orotidine 5'-phosphate => CO2 + UMP in the cytosol. Orotidine-5'-phosphate decarboxylase (EC 4.1.1.23), encoded by k141_101_4. Rhea 11596, 11597; KEGG R00965; MetaNetX MNXR102190.
- 5-amino-1-(5-phospho-D-ribosyl)imidazole-4-carboxylate + L-Aspartate + ATP => (S)-2-[5-Amino-1-(5-phospho-D-ribosyl)imidazole-4-carboxamido]succinate + ADP + H+ + Phosphate in the cytosol. Phosphoribosylaminoimidazolesuccinocarboxamide synthase (EC 6.3.2.6), encoded by k141_107_79. Rhea 22628, 22629; KEGG R04591; MetaNetX MNXR108987.
- Alpha-D-Ribose 5-phosphate + Uracil <=> H2O + Pseudouridine 5 phosphate in the cytosol. YUMP synthetase, encoded by k141_135_62 or (k141_10_36 and k141_80_164). MetaNetX MNXR103310.